Gut microbiome atlas model msp_0744: Taurine and hypotaurine metabolism
Organism: Acidaminococcus sp. CAG:542 (metagenomic species pangenome msp_0744)
4 reactions.
The model file names no subsystems; reactions are grouped by the subsystem or pathway that their identifiers have in BiGG, VMH, KEGG or MetaCyc, so a group may be only a fragment of its pathway.

- Phosphate + Acetyl-CoA + H+ ⇌ CoA + Acetylphosphate in the cytosol. Acetyl-CoA:orthophosphate acetyltransferase (EC 2.3.1.8), no gene assigned.
- ADP + Acetylphosphate → ATP + Acetate + H+ in the cytosol. ATP:acetate phosphotransferase (EC 2.7.2.1, 2.7.2.15), no gene assigned.
- H2O + NAD + 3-Sulfinoalanine → NADH + H+ + L-Cysteate in the cytosol. rxn01758, no gene assigned.
- H+ + Taurine + (5-L-Glutamyl)-peptide ⇌ 5-Glutamyl-taurine + Peptide in the cytosol. (5-Glutamyl)-peptide:amino-acid 5-glutamyltransferase (EC 2.3.2.2), no gene assigned.